One subsystem of B22L (wtscott31/megasphaera-mjr8396c-gem), a genome-scale metabolic model of an organism or community that the file does not name: 4 reactions and 1 gene.

- ATP + ACP + Myristic acid => PPi + H+ + AMP + Myristoyl-ACP in the cytosol. myristate-[acyl-carrier-protein] ligase (EC 6.2.1.20), encoded by NZ_CP007443_1_1635. MetaNetX MNXR117985.
- ATP + ACP + ddca => PPi + H+ + AMP + Dodecanoyl-ACP in the cytosol. laurate-[acyl-carrier-protein] ligase (EC 6.2.1.20), encoded by NZ_CP007443_1_1635. MetaNetX MNXR117984.
- ATP + ACP + Decanoate => PPi + H+ + AMP + Decanoyl-ACP in the cytosol. acyl-[acyl-carrier-protein] synthetase  (n-C10:0) (EC 6.2.1.20), encoded by NZ_CP007443_1_1635.
- ATP + ACP + octanoate => PPi + H+ + AMP + Octanoyl-ACP in the cytosol. acyl-[acyl-carrier-protein] synthetase  (n-C8:0) (EC 6.2.1.20), encoded by NZ_CP007443_1_1635. MetaNetX MNXR121825.

Subsystem: alkane biosynthesis I